One subsystem of 1328.20 (emmamglass/ProbioticsAndWomensHealth), a genome-scale metabolic model of Streptococcus anginosus: 21 reactions and 3 genes.
The model file names no subsystems; reactions are grouped by the subsystem or pathway that their identifiers have in BiGG, VMH, KEGG or MetaCyc, so a group may be only a fragment of its pathway.
Gene identifiers with a prefix, such as pkb:B4V02_20495, appear to be sequence matches in KEGG and can belong to other species.

- 1,2-Dihydronaphthalene-1,2-diol + NADP => 1,2-Naphthalenediol + NADPH + H+ in the cytosol. 1,2-Dihydronaphthalene-1,2-diol dehydrogenase (EC 1.3.1.20), encoded by pkb:B4V02_20495.
- Chloral hydrate + NADH + H+ <=> Trichloroethanol + H2O + NAD in the cytosol. Trichloroethanol:NAD+ oxidoreductase (EC 1.1.1.1), encoded by srat:FY406_08510.
- 2,3-Epoxyaflatoxin B1 + GSH <=> Aflatoxin B1exo-8,9-epoxide-GSH in the cytosol. glutathione-S-transferase (EC 2.5.1.18), encoded by sar:SAR0971.
- 2,2-Dichlorooxirane + GSH <=> 2-(S-Glutathionyl)acetyl chloride + H+ + Cl- in the cytosol. 1,1-Dichloroethylene-Epoxide:Glutathione S-(Chloroepoxyethyl)Transferase [2-(S-Glutathionyl)Acetyl-Chloride-Forming] (EC 2.5.1.18), encoded by sar:SAR0971.
- TCE + GSH <=> DCVG + H+ + Cl- in the cytosol. Trichloroethene:Glutathione S-(1,2-Dichlorovinyl)Transferase (EC 2.5.1.18), encoded by sar:SAR0971.
- GSH + 2-(S-Glutathionyl)acetyl chloride <=> 2-(S-Glutathionyl)acetyl glutathione + H+ + Cl- in the cytosol. 2-(S-Glutathionyl)Acetyl-Chloride:Glutathione 2-(S-Glutathionyl)Acetyltransferase (EC 2.5.1.18), encoded by sar:SAR0971.
- Chloroacetyl chloride + GSH <=> S-(2-Chloroacetyl)glutathione + H+ + Cl- in the cytosol. Chloroacetyl-Chloride:Glutathione S-Chloroacetyltransferase (EC 2.5.1.18), encoded by sar:SAR0971.
- 1-Nitronaphthalene-5,6-oxide + GSH <=> 1-Nitro-5-hydroxy-6-glutathionyl-5,6-dihydronaphthalene in the cytosol. 1-Nitro-5-Hydroxy-6-Glutathionyl-5,6-Dihydronaphthalene Glutathione-Lyase (Epoxide-Forming) (EC 2.5.1.18), encoded by sar:SAR0971.
- 1-Nitronaphthalene-7,8-oxide + GSH <=> 1-Nitro-7-hydroxy-8-glutathionyl-7,8-dihydronaphthalene in the cytosol. 1-Nitro-7-Hydroxy-8-Glutathionyl-7,8-Dihydronaphthalene Glutathione-Lyase (Epoxide-Forming) (EC 2.5.1.18), encoded by sar:SAR0971.
- Bromobenzene-2,3-oxide + GSH <=> 2,3-Dihydro-2-S-glutathionyl-3-hydroxy bromobenzene in the cytosol. 2,3-Dihydro-2-S-Glutathionyl-3-Hydroxy Bromobenzene Glutathione-Lyase (Epoxide-Forming) (EC 2.5.1.18), encoded by sar:SAR0971.
- Benzo[a]pyrene-cis-7,8-dihydrodiol + GSH <=> 7,8-Dihydro-7-hydroxy-8-S-glutathionyl-benzo[a]pyrene + H2O in the cytosol. 7,8-dihydro-7-hydroxy-8-S-glutathionyl-benzo[a]pyrene hydrolase (EC 2.5.1.18), encoded by sar:SAR0971.
- (1S,2R)-Naphthalene epoxide + GSH <=> (1S)-Hydroxy-(2S)-glutathionyl-1,2-dihydronaphthalene in the cytosol. (1S)-Hydroxy-(2S)-Glutathionyl-1,2-Dihydronaphthalene Glutathione-Lyase (Epoxide-Forming) (EC 2.5.1.18), encoded by sar:SAR0971.
- 2,2-Dichloroacetaldehyde + GSH <=> S-(2,2-Dichloro-1-hydroxy)ethyl glutathione in the cytosol. S-(2,2-Dichloro-1-Hydroxy)Ethyl-Glutathione 2,2-Dichloroacetaldehyde-Lyase (Glutathione-Forming) (EC 2.5.1.18), encoded by sar:SAR0971.
- Benzo[a]pyrene-4,5-oxide + GSH <=> 4,5-Dihydro-4-hydroxy-5-S-glutathionyl-benzo[a]pyrene in the cytosol. 4,5-Dihydro-4-Hydroxy-5-S-Glutathionyl-Benzo[A]Pyrene Glutathione-Lyase (Epoxide-Forming) (EC 2.5.1.18), encoded by sar:SAR0971.
- 2-Bromoacetaldehyde + GSH <=> HBr + S-(Formylmethyl)glutathione + H+ in the cytosol. 2-Bromoacetaldehyde:Glutathione S-(Formylmethyl)Transferase (EC 2.5.1.18), encoded by sar:SAR0971.
- 1,2-Dibromoethane + GSH <=> Glutathione episulfonium ion + H+ + 2 HBr in the cytosol. 1,2-Dibromoethane:Glutathione Ethylenetransferase (EC 2.5.1.18), encoded by sar:SAR0971.
- GSH + (1S,2R)-Naphthalene epoxide <=> (1R)-Glutathionyl-(2R)-hydroxy-1,2-dihydronaphthalene in the cytosol. (1R)-Glutathionyl-(2R)-Hydroxy-1,2-Dihydronaphthalene Glutathione-Lyase (Epoxide-Forming) (EC 2.5.1.18), encoded by sar:SAR0971.
- Bromobenzene-3,4-oxide + GSH <=> 3,4-Dihydro-3-hydroxy-4-S-glutathionyl bromobenzene in the cytosol. 3,4-Dihydro-3-Hydroxy-4-S-Glutathionyl Bromobenzene Glutathione-Lyase (Epoxide-Forming) (EC 2.5.1.18), encoded by sar:SAR0971.
- GSH + 1-Nitronaphthalene-5,6-oxide <=> 1-Nitro-5-glutathionyl-6-hydroxy-5,6-dihydronaphthalene in the cytosol. 1-Nitro-5-Glutathionyl-6-Hydroxy-5,6-Dihydronaphthalene Glutathione-Lyase (Epoxide-Forming) (EC 2.5.1.18), encoded by sar:SAR0971.
- (1R,2S)-Naphthalene epoxide + GSH <=> (1R)-Hydroxy-(2R)-glutathionyl-1,2-dihydronaphthalene in the cytosol. (1R)-Hydroxy-(2R)-Glutathionyl-1,2-Dihydronaphthalene Glutathione-Lyase (Epoxide-Forming) (EC 2.5.1.18), encoded by sar:SAR0971.
- GSH + 1-Nitronaphthalene-7,8-oxide <=> 1-Nitro-7-glutathionyl-8-hydroxy-7,8-dihydronaphthalene in the cytosol. 1-Nitro-7-Glutathionyl-8-Hydroxy-7,8-Dihydronaphthalene Glutathione-Lyase (Epoxide-Forming) (EC 2.5.1.18), encoded by sar:SAR0971.

Subsystem: Metabolism of xenobiotics by cytochrome P450